Pathway: Biosynthesis of secondary metabolites - Methylocystis parvus (part 1 of 2)
KEGG pathway mpar01110
Organism: Methylocystis parvus (Prokaryotes > Bacteria > Alphaproteobacteria > Methylocystis)
The steps and any description are KEGG's general ones. This genome's genes are matched to them by orthology.
Only part of this genome's gene assignments is listed here.
Class: Pathway map

Valine/isoleucine biosynthesis, pyruvate => valine / 2-oxobutanoate => isoleucine (module M00019, complete in this genome):
Step 1: Pyruvate <=> (S)-2-Acetolactate. (S)-2-Acetolactate + CO2 <=> 2 Pyruvate (R00226, EC 2.2.1.6). Catalysed by acetolactate synthase I/II/III large subunit: F7D14_06790, F7D14_08105, F7D14_14115; acetolactate synthase I/III small subunit: ilvN (F7D14_06795).
Step 2: (S)-2-Acetolactate <=> 3-Hydroxy-3-methyl-2-oxobutanoic acid (R05071, EC 1.1.1.86). Catalysed by ketol-acid reductoisomerase: ilvC (F7D14_06800).
Step 3: 3-Hydroxy-3-methyl-2-oxobutanoic acid <=> (R)-2,3-Dihydroxy-3-methylbutanoate. (R)-2,3-Dihydroxy-3-methylbutanoate + NADP+ <=> 3-Hydroxy-3-methyl-2-oxobutanoic acid + NADPH + H+ (R04440, EC 1.1.1.86). Catalysed by ketol-acid reductoisomerase: ilvC.
  Alternative to steps 2-3: (S)-2-Acetolactate => (R)-2,3-Dihydroxy-3-methylbutanoate. (R)-2,3-Dihydroxy-3-methylbutanoate + NADP+ <=> (S)-2-Acetolactate + NADPH + H+ (R04439, EC 1.1.1.86). Catalysed by ketol-acid reductoisomerase: ilvC.
Step 4: (R)-2,3-Dihydroxy-3-methylbutanoate <=> 3-Methyl-2-oxobutanoic acid. (R)-2,3-Dihydroxy-3-methylbutanoate <=> 3-Methyl-2-oxobutanoic acid + H2O (R04441, EC 4.2.1.9). Catalysed by dihydroxy-acid dehydratase: ilvD (F7D14_16345).
Step 5: 3-Methyl-2-oxobutanoic acid <=> L-Valine. L-Valine + 2-Oxoglutarate <=> 3-Methyl-2-oxobutanoic acid + L-Glutamate (R01214, EC 2.6.1.42). Catalysed by branched-chain amino acid aminotransferase: F7D14_08130, F7D14_14110, F7D14_15825.
Step 6: New starting compound: 2-Oxobutanoate <=> (S)-2-Aceto-2-hydroxybutanoate. Pyruvate + 2-Oxobutanoate <=> (S)-2-Aceto-2-hydroxybutanoate + CO2 (R08648, EC 2.2.1.6). Catalysed by acetolactate synthase I/II/III large subunit: F7D14_06790, F7D14_08105, F7D14_14115; acetolactate synthase I/III small subunit: ilvN.
Step 7: (S)-2-Aceto-2-hydroxybutanoate <=> (R)-3-Hydroxy-3-methyl-2-oxopentanoate (R05069, EC 1.1.1.86). Catalysed by ketol-acid reductoisomerase: ilvC.
Step 8: (R)-3-Hydroxy-3-methyl-2-oxopentanoate <=> (R)-2,3-Dihydroxy-3-methylpentanoate. (R)-2,3-Dihydroxy-3-methylpentanoate + NADP+ <=> (R)-3-Hydroxy-3-methyl-2-oxopentanoate + NADPH + H+ (R05068, EC 1.1.1.86). Catalysed by ketol-acid reductoisomerase: ilvC.
Step 9: (R)-2,3-Dihydroxy-3-methylpentanoate <=> (S)-3-Methyl-2-oxopentanoic acid. (R)-2,3-Dihydroxy-3-methylpentanoate <=> (S)-3-Methyl-2-oxopentanoic acid + H2O (R05070, EC 4.2.1.9). Catalysed by dihydroxy-acid dehydratase: ilvD.
Step 10: (S)-3-Methyl-2-oxopentanoic acid <=> L-Isoleucine. L-Isoleucine + 2-Oxoglutarate <=> (S)-3-Methyl-2-oxopentanoic acid + L-Glutamate (R02199, EC 2.6.1.42). Catalysed by branched-chain amino acid aminotransferase: F7D14_08130, F7D14_14110, F7D14_15825.

Histidine biosynthesis, PRPP => histidine (module M00026, complete in this genome):
Step 1: 5-Phospho-alpha-D-ribose 1-diphosphate <=> 1-(5-Phospho-D-ribosyl)-ATP. 1-(5-Phospho-D-ribosyl)-ATP + Diphosphate <=> ATP + 5-Phospho-alpha-D-ribose 1-diphosphate (R01071, EC 2.4.2.17). Catalysed by ATP phosphoribosyltransferase: F7D14_02020; ATP phosphoribosyltransferase regulatory subunit: F7D14_02015.
Step 2: 1-(5-Phospho-D-ribosyl)-ATP <=> Phosphoribosyl-AMP. 1-(5-Phospho-D-ribosyl)-ATP + H2O <=> Phosphoribosyl-AMP + Diphosphate (R04035, EC 3.6.1.31). Catalysed by phosphoribosyl-ATP pyrophosphohydrolase: F7D14_01140.
Step 3: Phosphoribosyl-AMP <=> 5-(5-Phospho-D-ribosylaminoformimino)-1-(5-phosphoribosyl)-imidazole-4-carboxamide. Phosphoribosyl-AMP + H2O <=> 5-(5-Phospho-D-ribosylaminoformimino)-1-(5-phosphoribosyl)-imidazole-4-carboxamide (R04037, EC 3.5.4.19). Catalysed by phosphoribosyl-AMP cyclohydrolase: hisI (F7D14_17050).
Step 4: 5-(5-Phospho-D-ribosylaminoformimino)-1-(5-phosphoribosyl)-imidazole-4-carboxamide <=> N-(5'-Phospho-D-1'-ribulosylformimino)-5-amino-1-(5''-phospho-D-ribosyl)-4-imidazolecarboxamide (R04640, EC 5.3.1.16). Catalysed by phosphoribosylformimino-5-aminoimidazole carboxamide ribotide isomerase: hisA (F7D14_01130), F7D14_05075.
Step 5: N-(5'-Phospho-D-1'-ribulosylformimino)-5-amino-1-(5''-phospho-D-ribosyl)-4-imidazolecarboxamide <=> D-erythro-1-(Imidazol-4-yl)glycerol 3-phosphate. N-(5'-Phospho-D-1'-ribulosylformimino)-5-amino-1-(5''-phospho-D-ribosyl)-4-imidazolecarboxamide + L-Glutamine <=> D-erythro-1-(Imidazol-4-yl)glycerol 3-phosphate + 1-(5'-Phosphoribosyl)-5-amino-4-imidazolecarboxamide + L-Glutamate (R04558, EC 4.3.2.10). Catalysed by imidazole glycerol-phosphate synthase subunit HisF: hisF (F7D14_01135); imidazole glycerol-phosphate synthase subunit HisH: hisH (F7D14_01125).
Step 6: D-erythro-1-(Imidazol-4-yl)glycerol 3-phosphate <=> 3-(Imidazol-4-yl)-2-oxopropyl phosphate. D-erythro-1-(Imidazol-4-yl)glycerol 3-phosphate <=> 3-(Imidazol-4-yl)-2-oxopropyl phosphate + H2O (R03457, EC 4.2.1.19). Catalysed by imidazoleglycerol-phosphate dehydratase: hisB (F7D14_01115).
Step 7: 3-(Imidazol-4-yl)-2-oxopropyl phosphate <=> L-Histidinol phosphate. L-Histidinol phosphate + 2-Oxoglutarate <=> 3-(Imidazol-4-yl)-2-oxopropyl phosphate + L-Glutamate (R03243, EC 2.6.1.9). Catalysed by histidinol-phosphate aminotransferase: F7D14_12345.
Step 8: L-Histidinol phosphate <=> L-Histidinol. L-Histidinol phosphate + H2O <=> L-Histidinol + Orthophosphate (R03013, EC 3.1.3.15). Catalysed by histidinol-phosphatase: hisN (F7D14_16480).
Step 9: L-Histidinol <=> L-Histidinal. L-Histidinol + NAD+ <=> L-Histidinal + NADH + H+ (R03012, EC 1.1.1.23). Catalysed by histidinol dehydrogenase: hisD (F7D14_14050).
Step 10: L-Histidinal <=> L-Histidine. L-Histidinal + H2O + NAD+ <=> L-Histidine + NADH + H+ (R01163, EC 1.1.1.23). Catalysed by histidinol dehydrogenase: hisD.

Shikimate pathway, phosphoenolpyruvate + erythrose-4P => chorismate (module M00022, complete in this genome):
Step 1: Phosphoenolpyruvate + D-Erythrose 4-phosphate <=> 2-Dehydro-3-deoxy-D-arabino-heptonate 7-phosphate. Phosphoenolpyruvate + D-Erythrose 4-phosphate + H2O <=> 2-Dehydro-3-deoxy-D-arabino-heptonate 7-phosphate + Orthophosphate (R01826, EC 2.5.1.54). Catalysed by 3-deoxy-7-phosphoheptulonate synthase: F7D14_10305.
Step 2: 2-Dehydro-3-deoxy-D-arabino-heptonate 7-phosphate <=> 3-Dehydroquinate. 2-Dehydro-3-deoxy-D-arabino-heptonate 7-phosphate <=> 3-Dehydroquinate + Orthophosphate (R03083, EC 4.2.3.4). Catalysed by shikimate kinase / 3-dehydroquinate synthase: F7D14_06825.
Step 3: 3-Dehydroquinate <=> 3-Dehydroshikimate. 3-Dehydroquinate <=> 3-Dehydroshikimate + H2O (R03084, EC 4.2.1.10). Catalysed by 3-dehydroquinate dehydratase II: aroQ (F7D14_14375).
Step 4: 3-Dehydroshikimate <=> Shikimate. Shikimate + NADP+ <=> 3-Dehydroshikimate + NADPH + H+ (R02413, EC 1.1.1.25). Catalysed by shikimate dehydrogenase: F7D14_03470.
Step 5: Shikimate <=> Shikimate 3-phosphate. ATP + Shikimate <=> ADP + Shikimate 3-phosphate (R02412, EC 2.7.1.71). Catalysed by shikimate kinase / 3-dehydroquinate synthase: F7D14_06825.
Step 6: Shikimate 3-phosphate <=> 5-O-(1-Carboxyvinyl)-3-phosphoshikimate. Phosphoenolpyruvate + Shikimate 3-phosphate <=> Orthophosphate + 5-O-(1-Carboxyvinyl)-3-phosphoshikimate (R03460, EC 2.5.1.19). Catalysed by 3-phosphoshikimate 1-carboxyvinyltransferase: aroA (F7D14_00615).
Step 7: 5-O-(1-Carboxyvinyl)-3-phosphoshikimate <=> Chorismate. 5-O-(1-Carboxyvinyl)-3-phosphoshikimate <=> Chorismate + Orthophosphate (R01714, EC 4.2.3.5). Catalysed by chorismate synthase: aroC (F7D14_13210).

Tryptophan biosynthesis, chorismate => tryptophan (module M00023, complete in this genome):
Step 1: Chorismate <=> Anthranilate. Chorismate + Ammonia <=> Anthranilate + Pyruvate + H2O (R00985, EC 4.1.3.27). Catalysed by anthranilate synthase component I: trpE (F7D14_16820); anthranilate synthase component II: F7D14_16875. Alternatively: Chorismate + L-Glutamine <=> Anthranilate + Pyruvate + L-Glutamate (R00986, EC 4.1.3.27). Catalysed by anthranilate synthase component I: trpE; anthranilate synthase component II: F7D14_16875.
Step 2: Anthranilate <=> N-(5-Phospho-D-ribosyl)anthranilate. N-(5-Phospho-D-ribosyl)anthranilate + Diphosphate <=> Anthranilate + 5-Phospho-alpha-D-ribose 1-diphosphate (R01073, EC 2.4.2.18). Catalysed by anthranilate phosphoribosyltransferase: trpD (F7D14_16880).
Step 3: N-(5-Phospho-D-ribosyl)anthranilate <=> 1-(2-Carboxyphenylamino)-1-deoxy-D-ribulose 5-phosphate (R03509, EC 5.3.1.24). Catalysed by phosphoribosylanthranilate isomerase: F7D14_05620.
Step 4: 1-(2-Carboxyphenylamino)-1-deoxy-D-ribulose 5-phosphate <=> Indoleglycerol phosphate. 1-(2-Carboxyphenylamino)-1-deoxy-D-ribulose 5-phosphate <=> Indoleglycerol phosphate + CO2 + H2O (R03508, EC 4.1.1.48). Catalysed by indole-3-glycerol phosphate synthase: trpC (F7D14_16885).
Step 5: Indoleglycerol phosphate <=> L-Tryptophan. L-Serine + Indoleglycerol phosphate <=> L-Tryptophan + D-Glyceraldehyde 3-phosphate + H2O (R02722, EC 4.2.1.20). Catalysed by tryptophan synthase alpha chain: F7D14_11900; tryptophan synthase beta chain: trpB (F7D14_05625).

Threonine biosynthesis, aspartate => homoserine => threonine (module M00018, complete in this genome):
Step 1: L-Aspartate <=> 4-Phospho-L-aspartate. ATP + L-Aspartate <=> ADP + 4-Phospho-L-aspartate (R00480, EC 2.7.2.4). Catalysed by aspartate kinase: F7D14_17390.
Step 2: 4-Phospho-L-aspartate <=> L-Aspartate 4-semialdehyde. L-Aspartate 4-semialdehyde + Orthophosphate + NADP+ <=> 4-Phospho-L-aspartate + NADPH + H+ (R02291, EC 1.2.1.11). Catalysed by aspartate-semialdehyde dehydrogenase: F7D14_14550.
Step 3: L-Aspartate 4-semialdehyde <=> L-Homoserine. L-Homoserine + NAD+ <=> L-Aspartate 4-semialdehyde + NADH + H+ (R01773, EC 1.1.1.3). Catalysed by homoserine dehydrogenase: F7D14_14775. Alternatively: L-Homoserine + NADP+ <=> L-Aspartate 4-semialdehyde + NADPH + H+ (R01775, EC 1.1.1.3). Catalysed by homoserine dehydrogenase: F7D14_14775.
Step 4: L-Homoserine <=> O-Phospho-L-homoserine. ATP + L-Homoserine <=> ADP + O-Phospho-L-homoserine (R01771, EC 2.7.1.39). Catalysed by homoserine kinase type II: thrB (F7D14_12480).
Step 5: O-Phospho-L-homoserine <=> L-Threonine. O-Phospho-L-homoserine + H2O <=> L-Threonine + Orthophosphate (R01466, EC 4.2.3.1). Catalysed by threonine synthase: F7D14_02040.

Ornithine-ammonia cycle (module M00978, complete in this genome):
Step 1: Ammonia <=> L-Glutamine. ATP + L-Glutamate + Ammonia <=> ADP + Orthophosphate + L-Glutamine (R00253, EC 6.3.1.2). Catalysed by glutamine synthetase: glnA (F7D14_12375).
Step 2: L-Glutamine <=> Carbamoyl phosphate. 2 ATP + L-Glutamine + HCO3- + H2O <=> 2 ADP + Orthophosphate + L-Glutamate + Carbamoyl phosphate (R00575, EC 6.3.5.5). Catalysed by carbamoyl-phosphate synthase large subunit: carB (F7D14_14705); carbamoyl-phosphate synthase small subunit: carA (F7D14_12720).
Step 3: Carbamoyl phosphate <=> L-Citrulline. Carbamoyl phosphate + L-Ornithine <=> Orthophosphate + L-Citrulline (R01398, EC 2.1.3.3). Catalysed by ornithine carbamoyltransferase: argF (F7D14_05190).
Step 4: L-Citrulline <=> N-(L-Arginino)succinate. ATP + L-Citrulline + L-Aspartate <=> AMP + Diphosphate + N-(L-Arginino)succinate (R01954, EC 6.3.4.5). Catalysed by argininosuccinate synthase: F7D14_10880.
Step 5: N-(L-Arginino)succinate <=> L-Arginine. N-(L-Arginino)succinate <=> Fumarate + L-Arginine (R01086, EC 4.3.2.1). Catalysed by argininosuccinate lyase: argH (F7D14_05435).
Step 6: L-Arginine <=> CO2 + Ammonia. L-Arginine + 2 H2O <=> L-Ornithine + CO2 + 2 Ammonia (R13308, EC 3.5.3.27). Catalysed by arginine dihydrolase: F7D14_04560.

Leucine biosynthesis, 2-oxoisovalerate => 2-oxoisocaproate (module M00432, complete in this genome):
Step 1: 3-Methyl-2-oxobutanoic acid + Acetyl-CoA <=> alpha-Isopropylmalate. alpha-Isopropylmalate + CoA <=> Acetyl-CoA + 3-Methyl-2-oxobutanoic acid + H2O (R01213, EC 2.3.3.13). Catalysed by 2-isopropylmalate synthase: F7D14_03705, F7D14_17065.
Step 2: alpha-Isopropylmalate <=> (2R,3S)-3-Isopropylmalate. alpha-Isopropylmalate <=> 2-Isopropylmaleate + H2O (R03968, EC 4.2.1.33). Catalysed by 3-isopropylmalate/(R)-2-methylmalate dehydratase large subunit: leuC (F7D14_00380); 3-isopropylmalate/(R)-2-methylmalate dehydratase small subunit: leuD (F7D14_05865). Then: (2R,3S)-3-Isopropylmalate <=> 2-Isopropylmaleate + H2O (R04001, EC 4.2.1.33). Catalysed by 3-isopropylmalate/(R)-2-methylmalate dehydratase large subunit: leuC; 3-isopropylmalate/(R)-2-methylmalate dehydratase small subunit: leuD.
Step 3: (2R,3S)-3-Isopropylmalate => 4-Methyl-2-oxopentanoate. (2R,3S)-3-Isopropylmalate + NAD+ <=> (2S)-2-Isopropyl-3-oxosuccinate + NADH + H+ (R04426, EC 1.1.1.85). Catalysed by 3-isopropylmalate dehydrogenase: leuB (F7D14_03520). Then: 4-Methyl-2-oxopentanoate + CO2 <=> (2S)-2-Isopropyl-3-oxosuccinate (R01652). Non-enzymatic.

dTDP-L-Rha biosynthesis, Glc-1P => dTDP-L-Rha (module M00793, complete in this genome):
Step 1: D-Glucose 1-phosphate <=> dTDP-glucose. dTTP + D-Glucose 1-phosphate <=> Diphosphate + dTDP-glucose (R02328, EC 2.7.7.24). Catalysed by glucose-1-phosphate thymidylyltransferase: rfbA (F7D14_09770).
Step 2: dTDP-glucose <=> dTDP-4-oxo-6-deoxy-D-glucose. dTDP-glucose <=> dTDP-4-oxo-6-deoxy-D-glucose + H2O (R06513, EC 4.2.1.46). Catalysed by dTDP-glucose 4,6-dehydratase: rfbB (F7D14_09785).
Step 3: dTDP-4-oxo-6-deoxy-D-glucose <=> dTDP-4-dehydro-beta-L-rhamnose (R06514, EC 5.1.3.13). Catalysed by dTDP-4-dehydrorhamnose 3,5-epimerase: rfbC (F7D14_09780).
Step 4: dTDP-4-dehydro-beta-L-rhamnose <=> dTDP-L-rhamnose. dTDP-L-rhamnose + NADP+ <=> dTDP-4-dehydro-beta-L-rhamnose + NADPH + H+ (R02777, EC 1.1.1.133). Catalysed by dTDP-4-dehydrorhamnose reductase: F7D14_06910, rfbD (F7D14_07885), rfbD (F7D14_09775).

Cysteine biosynthesis, serine => cysteine (module M00021, complete in this genome):
Step 1: L-Serine <=> O-Acetyl-L-serine. L-Serine + Acetyl-CoA <=> O-Acetyl-L-serine + CoA (R00586, EC 2.3.1.30). Catalysed by serine O-acetyltransferase: F7D14_08090, cysE (F7D14_08625), F7D14_10000, cysE (F7D14_11350), cysE (F7D14_11685), F7D14_18185, cysE (F7D14_19190).
Step 2: O-Acetyl-L-serine + Hydrogen sulfide <=> L-Cysteine. O-Acetyl-L-serine + Hydrogen sulfide <=> L-Cysteine + Acetate (R00897, EC 2.5.1.47). Catalysed by cysteine synthase: cysK (F7D14_10005), F7D14_16270, cysK (F7D14_17305).

Riboflavin biosynthesis, plants and bacteria, GTP => riboflavin/FMN/FAD (module M00125, partly present):
Step 1: GTP <=> 2,5-Diamino-6-(5-phospho-D-ribosylamino)pyrimidin-4(3H)-one. GTP + 4 H2O <=> Formate + 2,5-Diamino-6-(5-phospho-D-ribosylamino)pyrimidin-4(3H)-one + 2 Orthophosphate (R00425, EC 3.5.4.25). Catalysed by 3,4-dihydroxy 2-butanone 4-phosphate synthase / GTP cyclohydrolase II: ribB (F7D14_13185).
Step 2: 2,5-Diamino-6-(5-phospho-D-ribosylamino)pyrimidin-4(3H)-one <=> 5-Amino-6-(5'-phosphoribosylamino)uracil. 2,5-Diamino-6-(5-phospho-D-ribosylamino)pyrimidin-4(3H)-one + H2O <=> 5-Amino-6-(5'-phosphoribosylamino)uracil + Ammonia (R03459, EC 3.5.4.26). Catalysed by diaminohydroxyphosphoribosylaminopyrimidine deaminase / 5-amino-6-(5-phosphoribosylamino)uracil reductase: ribD (F7D14_14945).
Step 3: 5-Amino-6-(5'-phosphoribosylamino)uracil <=> 5-Amino-6-(5'-phospho-D-ribitylamino)uracil. 5-Amino-6-(5'-phospho-D-ribitylamino)uracil + NADP+ <=> 5-Amino-6-(5'-phosphoribosylamino)uracil + NADPH + H+ (R03458, EC 1.1.1.193). Catalysed by diaminohydroxyphosphoribosylaminopyrimidine deaminase / 5-amino-6-(5-phosphoribosylamino)uracil reductase: ribD.
Step 4: 5-Amino-6-(5'-phospho-D-ribitylamino)uracil <=> 5-Amino-6-(1-D-ribitylamino)uracil. Reaction R07280.
Step 5: New starting compound: D-Ribulose 5-phosphate <=> L-3,4-Dihydroxybutan-2-one 4-phosphate. D-Ribulose 5-phosphate <=> L-3,4-Dihydroxybutan-2-one 4-phosphate + Formate (R07281, EC 4.1.99.12). Catalysed by 3,4-dihydroxy 2-butanone 4-phosphate synthase / GTP cyclohydrolase II: ribB.
Step 6: 5-Amino-6-(1-D-ribitylamino)uracil + L-3,4-Dihydroxybutan-2-one 4-phosphate <=> 6,7-Dimethyl-8-(D-ribityl)lumazine. 5-Amino-6-(1-D-ribitylamino)uracil + L-3,4-Dihydroxybutan-2-one 4-phosphate <=> 6,7-Dimethyl-8-(D-ribityl)lumazine + 2 H2O + Orthophosphate (R04457, EC 2.5.1.78). Catalysed by 6,7-dimethyl-8-ribityllumazine synthase: F7D14_14955.
Step 7: 6,7-Dimethyl-8-(D-ribityl)lumazine <=> Riboflavin. 2 6,7-Dimethyl-8-(D-ribityl)lumazine <=> Riboflavin + 5-Amino-6-(1-D-ribitylamino)uracil (R00066, EC 2.5.1.9). Catalysed by riboflavin synthase: F7D14_14950.
Step 8: Riboflavin <=> FMN. ATP + Riboflavin <=> ADP + FMN (R00549, EC 2.7.1.26). Catalysed by riboflavin kinase / FMN adenylyltransferase: F7D14_06110.
Step 9: FMN <=> FAD. ATP + FMN <=> Diphosphate + FAD (R00161, EC 2.7.7.2). Catalysed by riboflavin kinase / FMN adenylyltransferase: F7D14_06110.

Heme biosynthesis, plants and bacteria, glutamate => heme (module M00121, partly present):
Step 1: L-Glutamate <=> L-Glutamyl-tRNA(Glu). tRNA(Glu) + L-Glutamate + ATP <=> L-Glutamyl-tRNA(Glu) + Diphosphate + AMP (R05578, EC 6.1.1.17). Catalysed by glutamyl-tRNA synthetase: F7D14_10285, F7D14_19240.
Step 2: L-Glutamyl-tRNA(Glu) <=> (S)-4-Amino-5-oxopentanoate. Reaction R04109.
Step 3: (S)-4-Amino-5-oxopentanoate <=> 5-Aminolevulinate. Reaction R02272.
Step 4: 5-Aminolevulinate <=> Porphobilinogen. 2 5-Aminolevulinate <=> Porphobilinogen + 2 H2O (R00036, EC 4.2.1.24). Catalysed by porphobilinogen synthase: hemB (F7D14_16555).
Step 5: Porphobilinogen <=> Hydroxymethylbilane. 4 Porphobilinogen + H2O <=> Hydroxymethylbilane + 4 Ammonia (R00084, EC 2.5.1.61). Catalysed by hydroxymethylbilane synthase: hemC (F7D14_15505).
Step 6: Hydroxymethylbilane <=> Uroporphyrinogen III. Hydroxymethylbilane <=> Uroporphyrinogen III + H2O (R03165, EC 4.2.1.75). Catalysed by uroporphyrinogen-III synthase: F7D14_15500.
Step 7: Uroporphyrinogen III <=> Coproporphyrinogen III. Uroporphyrinogen III <=> Coproporphyrinogen III + 4 CO2 (R03197, EC 4.1.1.37). Catalysed by uroporphyrinogen decarboxylase: F7D14_06025.
Step 8: Coproporphyrinogen III <=> Protoporphyrinogen IX. Coproporphyrinogen III + Oxygen <=> Protoporphyrinogen IX + 2 CO2 + 2 H2O (R03220, EC 1.3.3.3). Catalysed by coproporphyrinogen III oxidase: hemF (F7D14_14730). Alternatively: Coproporphyrinogen III + 2 S-Adenosyl-L-methionine <=> Protoporphyrinogen IX + 2 CO2 + 2 L-Methionine + 2 5'-Deoxyadenosine (R06895, EC 1.3.98.3). Catalysed by oxygen-independent coproporphyrinogen III oxidase: hemN (F7D14_18935).
Step 9: Protoporphyrinogen IX => Protoporphyrin. Protoporphyrinogen IX + 3 Acceptor <=> Protoporphyrin + 3 Reduced acceptor (R12605, EC 1.3.99.-). Catalysed by protoporphyrinogen IX oxidase: hemJ (F7D14_06020).
Step 10: Protoporphyrin <=> Heme. Protoporphyrin + Fe2+ <=> Heme + 2 H+ (R00310, EC 4.98.1.1). Catalysed by protoporphyrin/coproporphyrin ferrochelatase: F7D14_09315.

C5 isoprenoid biosynthesis, non-mevalonate pathway (module M00096, partly present):
Step 1: D-Glyceraldehyde 3-phosphate + Pyruvate <=> 1-Deoxy-D-xylulose 5-phosphate. Pyruvate + D-Glyceraldehyde 3-phosphate <=> 1-Deoxy-D-xylulose 5-phosphate + CO2 (R05636, EC 2.2.1.7). Catalysed by 1-deoxy-D-xylulose-5-phosphate synthase: F7D14_05340.
Step 2: 1-Deoxy-D-xylulose 5-phosphate <=> 2-C-Methyl-D-erythritol 4-phosphate. 2-C-Methyl-D-erythritol 4-phosphate + NADP+ <=> 1-Deoxy-D-xylulose 5-phosphate + NADPH + H+ (R05688, EC 1.1.1.267). Catalysed by 1-deoxy-D-xylulose-5-phosphate reductoisomerase: F7D14_00440.
Step 3: 2-C-Methyl-D-erythritol 4-phosphate <=> 4-(Cytidine 5'-diphospho)-2-C-methyl-D-erythritol. 2-C-Methyl-D-erythritol 4-phosphate + CTP <=> 4-(Cytidine 5'-diphospho)-2-C-methyl-D-erythritol + Diphosphate (R05633, EC 2.7.7.60). Catalysed by 2-C-methyl-D-erythritol 4-phosphate cytidylyltransferase / 2-C-methyl-D-erythritol 2,4-cyclodiphosphate synthase: F7D14_15650.
Step 4: 4-(Cytidine 5'-diphospho)-2-C-methyl-D-erythritol <=> 2-Phospho-4-(cytidine 5'-diphospho)-2-C-methyl-D-erythritol. 4-(Cytidine 5'-diphospho)-2-C-methyl-D-erythritol + ATP <=> 2-Phospho-4-(cytidine 5'-diphospho)-2-C-methyl-D-erythritol + ADP (R05634, EC 2.7.1.148). Catalysed by 4-diphosphocytidyl-2-C-methyl-D-erythritol kinase: F7D14_17760.
Step 5: 2-Phospho-4-(cytidine 5'-diphospho)-2-C-methyl-D-erythritol <=> 2-C-Methyl-D-erythritol 2,4-cyclodiphosphate. 2-Phospho-4-(cytidine 5'-diphospho)-2-C-methyl-D-erythritol <=> 2-C-Methyl-D-erythritol 2,4-cyclodiphosphate + CMP (R05637, EC 4.6.1.12). Catalysed by 2-C-methyl-D-erythritol 4-phosphate cytidylyltransferase / 2-C-methyl-D-erythritol 2,4-cyclodiphosphate synthase: F7D14_15650.
Step 6: 2-C-Methyl-D-erythritol 2,4-cyclodiphosphate <=> 1-Hydroxy-2-methyl-2-butenyl 4-diphosphate. 2-C-Methyl-D-erythritol 2,4-cyclodiphosphate + 2 Reduced ferredoxin <=> 1-Hydroxy-2-methyl-2-butenyl 4-diphosphate + H2O + 2 Oxidized ferredoxin (R08689, EC 1.17.7.1). Catalysed by (E)-4-hydroxy-3-methylbut-2-enyl-diphosphate synthase: ispG (F7D14_06445). Alternatively: 1-Hydroxy-2-methyl-2-butenyl 4-diphosphate + H2O + Oxidized flavodoxin <=> 2-C-Methyl-D-erythritol 2,4-cyclodiphosphate + Reduced flavodoxin (R10859, EC 1.17.7.3). Catalysed by (E)-4-hydroxy-3-methylbut-2-enyl-diphosphate synthase: ispG.
Step 7: 1-Hydroxy-2-methyl-2-butenyl 4-diphosphate <=> Isopentenyl diphosphate. 1-Hydroxy-2-methyl-2-butenyl 4-diphosphate + 2 Reduced ferredoxin + 2 H+ <=> Isopentenyl diphosphate + 2 Oxidized ferredoxin + H2O (R05884, EC 1.17.7.4). Catalysed by 4-hydroxy-3-methylbut-2-en-1-yl diphosphate reductase: ispH (F7D14_12475).
Step 8: Isopentenyl diphosphate <=> Dimethylallyl diphosphate. Reaction R01123.

Lysine biosynthesis, DAP aminotransferase pathway, aspartate => lysine (module M00527, partly present):
Step 1: L-Aspartate <=> 4-Phospho-L-aspartate. Reaction R00480 (F7D14_17390), as in step 1 of module M00018.
Step 2: 4-Phospho-L-aspartate <=> L-Aspartate 4-semialdehyde. Reaction R02291 (F7D14_14550), as in step 2 of module M00018.
Step 3: L-Aspartate 4-semialdehyde <=> (2S,4S)-4-Hydroxy-2,3,4,5-tetrahydrodipicolinate. L-Aspartate 4-semialdehyde + Pyruvate <=> (2S,4S)-4-Hydroxy-2,3,4,5-tetrahydrodipicolinate + H2O (R10147, EC 4.3.3.7). Catalysed by 4-hydroxy-tetrahydrodipicolinate synthase: F7D14_11590.
Step 4: (2S,4S)-4-Hydroxy-2,3,4,5-tetrahydrodipicolinate <=> 2,3,4,5-Tetrahydrodipicolinate. 2,3,4,5-Tetrahydrodipicolinate + NAD+ + H2O <=> (2S,4S)-4-Hydroxy-2,3,4,5-tetrahydrodipicolinate + NADH + H+ (R04198, EC 1.17.1.8). Catalysed by 4-hydroxy-tetrahydrodipicolinate reductase: F7D14_15470. Alternatively: 2,3,4,5-Tetrahydrodipicolinate + NADP+ + H2O <=> (2S,4S)-4-Hydroxy-2,3,4,5-tetrahydrodipicolinate + NADPH + H+ (R04199, EC 1.17.1.8). Catalysed by 4-hydroxy-tetrahydrodipicolinate reductase: F7D14_15470.
Step 5: 2,3,4,5-Tetrahydrodipicolinate <=> LL-2,6-Diaminoheptanedioate. Reaction R07613.
Step 6: LL-2,6-Diaminoheptanedioate <=> meso-2,6-Diaminoheptanedioate (R02735, EC 5.1.1.7). Catalysed by diaminopimelate epimerase: F7D14_12665.
Step 7: meso-2,6-Diaminoheptanedioate <=> L-Lysine. meso-2,6-Diaminoheptanedioate <=> L-Lysine + CO2 (R00451, EC 4.1.1.20). Catalysed by diaminopimelate decarboxylase: lysA (F7D14_05360).

Siroheme biosynthesis, glutamyl-tRNA => siroheme (module M00846, partly present):
Step 1: L-Glutamyl-tRNA(Glu) <=> (S)-4-Amino-5-oxopentanoate. Reaction R04109.
Step 2: (S)-4-Amino-5-oxopentanoate <=> 5-Aminolevulinate. Reaction R02272.
Step 3: 5-Aminolevulinate <=> Porphobilinogen. Reaction R00036 (hemB), as in step 4 of module M00121.
Step 4: Porphobilinogen <=> Hydroxymethylbilane. Reaction R00084 (hemC), as in step 5 of module M00121.
Step 5: Hydroxymethylbilane <=> Uroporphyrinogen III. Reaction R03165 (F7D14_15500), as in step 6 of module M00121.
Step 6: Uroporphyrinogen III <=> Precorrin 2. 2 S-Adenosyl-L-methionine + Uroporphyrinogen III <=> 2 S-Adenosyl-L-homocysteine + Precorrin 2 (R03194, EC 2.1.1.107). Catalysed by uroporphyrin-III C-methyltransferase / precorrin-2 dehydrogenase / sirohydrochlorin ferrochelatase: cobA (F7D14_15490).
Step 7: Precorrin 2 <=> Sirohydrochlorin. Precorrin 2 + NAD+ <=> Sirohydrochlorin + NADH + H+ (R03947, EC 1.3.1.76). Catalysed by uroporphyrin-III C-methyltransferase / precorrin-2 dehydrogenase / sirohydrochlorin ferrochelatase: cobA.
Step 8: Sirohydrochlorin <=> Siroheme. Siroheme + 2 H+ <=> Fe2+ + Sirohydrochlorin (R02864, EC 4.99.1.4). Catalysed by uroporphyrin-III C-methyltransferase / precorrin-2 dehydrogenase / sirohydrochlorin ferrochelatase: cobA.

Glyoxylate cycle (module M00012, partly present):
Step 1: Acetyl-CoA + Oxaloacetate <=> Citrate. Citrate + CoA <=> Acetyl-CoA + H2O + Oxaloacetate (R00351, EC 2.3.3.1). Catalysed by citrate synthase: gltA (F7D14_03710), F7D14_19235.
Step 2: Citrate <=> cis-Aconitate. Citrate <=> cis-Aconitate + H2O (R01325, EC 4.2.1.3). Catalysed by aconitate hydratase A / 2-methylisocitrate dehydratase: acnA (F7D14_05485).
Step 3: cis-Aconitate <=> Isocitrate. Isocitrate <=> cis-Aconitate + H2O (R01900, EC 4.2.1.3). Catalysed by aconitate hydratase A / 2-methylisocitrate dehydratase: acnA.
Step 4: Isocitrate <=> Glyoxylate. Reaction R00479.
Step 5: Acetyl-CoA + Glyoxylate => (S)-Malate. Reaction R00472 or R00473 then R10612.
Step 6: (S)-Malate <=> Oxaloacetate. (S)-Malate + NAD+ <=> Oxaloacetate + NADH + H+ (R00342, EC 1.1.1.37). Catalysed by malate dehydrogenase: mdh (F7D14_12090).

Pantothenate biosynthesis, valine/L-aspartate => pantothenate (module M00119, partly present):
Step 1: L-Valine <=> 3-Methyl-2-oxobutanoic acid. Reaction R01214 (F7D14_08130, F7D14_14110, F7D14_15825), as in step 5 of module M00019.
Step 2: 3-Methyl-2-oxobutanoic acid <=> 2-Dehydropantoate. 5,10-Methylenetetrahydrofolate + 3-Methyl-2-oxobutanoic acid + H2O <=> Tetrahydrofolate + 2-Dehydropantoate (R01226, EC 2.1.2.11). Catalysed by 3-methyl-2-oxobutanoate hydroxymethyltransferase: panB (F7D14_09335).
Step 3: 2-Dehydropantoate <=> (R)-Pantoate. Reaction R02472.
Step 4: New starting compound: L-Aspartate <=> beta-Alanine. Reaction R00489.
Step 5: (R)-Pantoate + beta-Alanine <=> Pantothenate. ATP + (R)-Pantoate + beta-Alanine <=> AMP + Diphosphate + Pantothenate (R02473, EC 6.3.2.1). Catalysed by pantoate--beta-alanine ligase: F7D14_00730.

Trehalose biosynthesis, D-glucose-1P => trehalose (module M00565, partly present):
Step 1: D-Glucose 1-phosphate <=> ADP-glucose. ATP + D-Glucose 1-phosphate <=> Diphosphate + ADP-glucose (R00948, EC 2.7.7.27). Catalysed by glucose-1-phosphate adenylyltransferase: glgC (F7D14_06700).
Step 2: ADP-glucose <=> Amylose. ADP-glucose + Amylose <=> ADP + Amylose (R02421, EC 2.4.1.21). Catalysed by starch synthase: F7D14_06695.
Step 3: Amylose <=> Starch (R02110, EC 2.4.1.18). Catalysed by 1,4-alpha-glucan branching enzyme: glgB (F7D14_06705).
Step 4: Starch <=> Maltodextrin. Reaction R11261.
Step 5: Maltodextrin <=> 1-alpha-D-[(1->4)-alpha-D-Glucosyl](n-1)-alpha-D-glucopyranoside. Reaction R01824.
Step 6: 1-alpha-D-[(1->4)-alpha-D-Glucosyl](n-1)-alpha-D-glucopyranoside <=> alpha,alpha-Trehalose. Reaction R11256.

C10-C20 isoprenoid biosynthesis, bacteria (module M00364, partly present):
Step 1: Dimethylallyl diphosphate + Isopentenyl diphosphate <=> Geranyl diphosphate. Dimethylallyl diphosphate + Isopentenyl diphosphate <=> Diphosphate + Geranyl diphosphate (R01658, EC 2.5.1.1). Catalysed by farnesyl diphosphate synthase: F7D14_01465.
Step 2: Geranyl diphosphate + Isopentenyl diphosphate <=> trans,trans-Farnesyl diphosphate. Geranyl diphosphate + Isopentenyl diphosphate <=> Diphosphate + trans,trans-Farnesyl diphosphate (R02003, EC 2.5.1.10). Catalysed by farnesyl diphosphate synthase: F7D14_01465.
Step 3: trans,trans-Farnesyl diphosphate + Isopentenyl diphosphate <=> Geranylgeranyl diphosphate. Reaction R02061.

Further reactions:
  Geranylgeranyl diphosphate <=> Prephytoene diphosphate. 2 Geranylgeranyl diphosphate <=> Diphosphate + Prephytoene diphosphate (R02065, EC 2.5.1.32). Catalysed by 15-cis-phytoene synthase: F7D14_19495.
  Prephytoene diphosphate <=> 15-cis-Phytoene. Prephytoene diphosphate <=> Diphosphate + 15-cis-Phytoene (R04218, EC 2.5.1.32). Catalysed by 15-cis-phytoene synthase: F7D14_19495.
  Acetyl-CoA <=> Acetoacetyl-CoA. 2 Acetyl-CoA <=> CoA + Acetoacetyl-CoA (R00238, EC 2.3.1.9). Catalysed by acetyl-CoA C-acetyltransferase: F7D14_01590, F7D14_10445, F7D14_10565.
  (5S,6S)-6-Amino-5-hydroxycyclohexa-1,3-diene-1-carboxylate <=> (1R,6S)-6-Amino-5-oxocyclohex-2-ene-1-carboxylate (R09707, EC 5.3.3.17). Catalysed by trans-2,3-dihydro-3-hydroxyanthranilate isomerase: F7D14_06815.
  2-Phosphoglycolate <=> Glycolate. 2-Phosphoglycolate + H2O <=> Glycolate + Orthophosphate (R01334, EC 3.1.3.18). Catalysed by phosphoglycolate phosphatase: F7D14_10340.
  Glycolate + Oxygen <=> Glyoxylate + Hydrogen peroxide (R00475, EC 1.1.3.15). Catalysed by glycolate dehydrogenase FAD-linked subunit: F7D14_01195; glycolate dehydrogenase FAD-binding subunit: glcE (F7D14_01190); glycolate dehydrogenase iron-sulfur subunit: glcF (F7D14_01185).
  Glyoxylate + L-Glutamate <=> 2-Oxoglutarate + Glycine. Glycine + 2-Oxoglutarate <=> Glyoxylate + L-Glutamate (R00372, EC 2.6.1.44). Catalysed by alanine-glyoxylate transaminase / serine-glyoxylate transaminase / serine-pyruvate transaminase: F7D14_09140.
  Glycine <=> L-Serine. 5,10-Methylenetetrahydrofolate + Glycine + H2O <=> Tetrahydrofolate + L-Serine (R00945, EC 2.1.2.1). Catalysed by glycine hydroxymethyltransferase: F7D14_07765, F7D14_14935.
  L-Serine + Glyoxylate <=> Hydroxypyruvate + Glycine (R00588, EC 2.6.1.45). Catalysed by alanine-glyoxylate transaminase / serine-glyoxylate transaminase / serine-pyruvate transaminase: F7D14_09140.
  Hydroxypyruvate <=> D-Glycerate. D-Glycerate + NAD+ <=> Hydroxypyruvate + NADH + H+ (R01388, EC 1.1.1.26, 1.1.1.29). Catalysed by glyoxylate reductase: F7D14_05305; glycerate dehydrogenase: F7D14_09145.
  Glycine <=> Ammonia. Glycine + Tetrahydrofolate + NAD+ <=> 5,10-Methylenetetrahydrofolate + Ammonia + CO2 + NADH + H+ (R01221, EC 1.4.1.27). Catalysed by glycine cleavage system P protein (glycine dehydrogenase) subunit 1: F7D14_04755; glycine cleavage system P protein (glycine dehydrogenase) subunit 2: F7D14_04750; dihydrolipoyl dehydrogenase: lpdA (F7D14_01030), F7D14_02350; glycine cleavage system T protein (aminomethyltransferase): gcvT (F7D14_04765); glycine cleavage system H protein: gcvH (F7D14_04760).
  Demethylmenaquinol <=> Menaquinol. Demethylmenaquinol + S-Adenosyl-L-methionine <=> Menaquinol + S-Adenosyl-L-homocysteine (R09736, EC 2.1.1.163). Catalysed by demethylmenaquinone methyltransferase / 2-methoxy-6-polyprenyl-1,4-benzoquinol methylase: ubiE (F7D14_03285).
  4-Hydroxybenzoate + all-trans-Polyprenyl diphosphate <=> 4-Hydroxy-3-polyprenylbenzoate. all-trans-Polyprenyl diphosphate + 4-Hydroxybenzoate <=> 4-Hydroxy-3-polyprenylbenzoate + Diphosphate (R05000, EC 2.5.1.39). Catalysed by 4-hydroxybenzoate polyprenyltransferase: F7D14_12440.
  2-Polyprenyl-6-hydroxyphenol <=> 2-Polyprenyl-6-methoxyphenol. 2-Polyprenyl-6-hydroxyphenol + S-Adenosyl-L-methionine <=> 2-Polyprenyl-6-methoxyphenol + S-Adenosyl-L-homocysteine (R08769, EC 2.1.1.222). Catalysed by 2-polyprenyl-6-hydroxyphenyl methylase / 3-demethylubiquinone-9 3-methyltransferase: ubiG (F7D14_17395).
  2-Methoxy-6-all-trans-polyprenyl-1,4-benzoquinol <=> 5-Methoxy-2-methyl-3-(all-trans-polyprenyl)benzene-1,4-diol. S-Adenosyl-L-methionine + 2-Methoxy-6-all-trans-polyprenyl-1,4-benzoquinol <=> S-Adenosyl-L-homocysteine + 5-Methoxy-2-methyl-3-(all-trans-polyprenyl)benzene-1,4-diol (R09737, EC 2.1.1.201). Catalysed by demethylmenaquinone methyltransferase / 2-methoxy-6-polyprenyl-1,4-benzoquinol methylase: ubiE.
  3-Demethylubiquinol <=> Ubiquinol. S-Adenosyl-L-methionine + 3-Demethylubiquinol <=> S-Adenosyl-L-homocysteine + Ubiquinol (R12657, EC 2.1.1.64). Catalysed by 2-polyprenyl-6-hydroxyphenyl methylase / 3-demethylubiquinone-9 3-methyltransferase: ubiG.
  D-Fructose 6-phosphate <=> D-Mannose 6-phosphate. D-Mannose 6-phosphate <=> D-Fructose 6-phosphate (R00772, EC 5.3.1.8). Catalysed by mannose-1-phosphate guanylyltransferase / mannose-6-phosphate isomerase: F7D14_05615.
  D-Mannose 6-phosphate <=> D-Mannose 1-phosphate (R01818, EC 5.4.2.8). Catalysed by phosphomannomutase / phosphoglucomutase: F7D14_14180.
  D-Mannose 1-phosphate <=> GDP-mannose. GTP + D-Mannose 1-phosphate <=> Diphosphate + GDP-mannose (R00885, EC 2.7.7.13). Catalysed by mannose-1-phosphate guanylyltransferase / mannose-6-phosphate isomerase: F7D14_05615.
  Glycine <=> 5-Aminolevulinate. Succinyl-CoA + Glycine <=> 5-Aminolevulinate + CoA + CO2 (R00830, EC 2.3.1.37). Catalysed by 5-aminolevulinate synthase: hemA (F7D14_06175).
  Anthraniloyl-CoA <=> 2-Methylquinolin-4-ol. Anthraniloyl-CoA + 2 Malonyl-CoA <=> 2-Methylquinolin-4-ol + 3 CO2 + 3 CoA (R12049, EC 2.3.1.-). Catalysed by acyl carrier protein: F7D14_05910.
  Indoleglycerol phosphate <=> Indole. Indoleglycerol phosphate <=> Indole + D-Glyceraldehyde 3-phosphate (R02340, EC 4.2.1.20). Catalysed by tryptophan synthase alpha chain: F7D14_11900; tryptophan synthase beta chain: trpB.
  L-Methionine <=> S-Adenosyl-L-methionine. Orthophosphate + Diphosphate + S-Adenosyl-L-methionine <=> ATP + L-Methionine + H2O (R00177, EC 2.5.1.6). Catalysed by S-adenosylmethionine synthetase: F7D14_09920, F7D14_15105.
  L-Tryptophan <=> Tryptamine. L-Tryptophan <=> Tryptamine + CO2 (R00685, EC 4.1.1.105, 4.1.1.28). Catalysed by aromatic-L-amino-acid/L-tryptophan decarboxylase: F7D14_05135.
  3,4-Dehydrorhodopin <=> Anhydrorhodovibrin. 3,4-Dehydrorhodopin + S-Adenosyl-L-methionine <=> Anhydrorhodovibrin + S-Adenosyl-L-homocysteine (R07521, EC 2.1.1.210). Catalysed by demethylspheroidene O-methyltransferase: F7D14_00815.
  Hydroxyspirilloxanthin <=> Spirilloxanthin. Hydroxyspirilloxanthin + S-Adenosyl-L-methionine <=> Spirilloxanthin + S-Adenosyl-L-homocysteine (R07524, EC 2.1.1.210). Catalysed by demethylspheroidene O-methyltransferase: F7D14_00815.
  1'-Hydroxy-1',2'-dihydro-beta,psi-caroten-4'-one <=> Thiothece-474. 1'-Hydroxy-1',2'-dihydro-beta,psi-caroten-4'-one + S-Adenosyl-L-methionine <=> Thiothece-474 + S-Adenosyl-L-homocysteine (R12753, EC 2.1.1.210). Catalysed by demethylspheroidene O-methyltransferase: F7D14_00815.
  Prephenate <=> Phenylpyruvate. Prephenate <=> Phenylpyruvate + H2O + CO2 (R01373, EC 4.2.1.51). Catalysed by prephenate dehydratase: F7D14_18445.
  Phenylpyruvate <=> L-Phenylalanine. L-Phenylalanine + 2-Oxoglutarate <=> Phenylpyruvate + L-Glutamate (R00694, EC 2.6.1.1, 2.6.1.9). Catalysed by aspartate aminotransferase: F7D14_16655; histidinol-phosphate aminotransferase: F7D14_12345.
  L-Arogenate <=> L-Tyrosine. L-Arogenate + NAD+ <=> L-Tyrosine + CO2 + NADH + H+ (R00732, EC 1.3.1.43). Catalysed by cyclohexadieny/prephenate dehydrogenase: F7D14_12350.
